Pathway: Fatty acid biosynthesis - Mesorhizobium sp. M9A.F.Ca.ET.002.03.1.2
KEGG pathway mesm00061
Organism: Mesorhizobium sp. M9A.F.Ca.ET.002.03.1.2 (Prokaryotes > Bacteria > Alphaproteobacteria > Mesorhizobium)
Projected from a reference pathway through KEGG orthologs, so not all of it need apply to this organism.
Class: Metabolism > Lipid metabolism

## Fatty acid biosynthesis, elongation (module M00083, complete in this genome)
Step 1: Acetyl-[acyl-carrier protein] + Malonyl-[acyl-carrier protein] => Acetoacetyl-[acp]. Acetyl-[acyl-carrier protein] + Malonyl-[acyl-carrier protein] <=> Acetoacetyl-[acp] + CO2 + Acyl-carrier protein (R04355, EC 2.3.1.179, 2.3.1.41). Catalysed by 3-oxoacyl-[acyl-carrier-protein] synthase I: EJ066_11080, EJ066_17680; 3-oxoacyl-[acyl-carrier-protein] synthase II: fabF (EJ066_19115), EJ066_25435, EJ066_25440.
Step 2: Acetoacetyl-[acp] <=> (3R)-3-Hydroxybutanoyl-[acyl-carrier protein]. (3R)-3-Hydroxybutanoyl-[acyl-carrier protein] + NADP+ <=> Acetoacetyl-[acp] + NADPH + H+ (R04533, EC 1.1.1.100). Catalysed by 3-oxoacyl-[acyl-carrier protein] reductase: EJ066_01165, EJ066_05460, EJ066_08740, fabG (EJ066_19105), EJ066_21020, EJ066_22495, EJ066_23540, EJ066_26885, EJ066_28735, EJ066_29595, EJ066_31015.
Step 3: (3R)-3-Hydroxybutanoyl-[acyl-carrier protein] <=> But-2-enoyl-[acyl-carrier protein]. (3R)-3-Hydroxybutanoyl-[acyl-carrier protein] <=> But-2-enoyl-[acyl-carrier protein] + H2O (R04428, EC 4.2.1.59). Catalysed by 3-hydroxyacyl-[acyl-carrier protein] dehydratase / trans-2-decenoyl-[acyl-carrier protein] isomerase: fabA (EJ066_11085); 3-hydroxyacyl-[acyl-carrier-protein] dehydratase: fabZ (EJ066_23110).
Step 4: But-2-enoyl-[acyl-carrier protein] <=> Butyryl-[acp]. Butyryl-[acp] + NAD+ <=> But-2-enoyl-[acyl-carrier protein] + NADH + H+ (R04429, EC 1.3.1.9). Catalysed by enoyl-[acyl-carrier protein] reductase I: fabI (EJ066_11075), fabI (EJ066_16350). Alternatively: Butyryl-[acp] + NADP+ <=> But-2-enoyl-[acyl-carrier protein] + NADPH + H+ (R04430, EC 1.3.1.10). Catalysed by enoyl-[acyl-carrier protein] reductase I: fabI.
Step 5: Butyryl-[acp] + Malonyl-[acyl-carrier protein] => 3-Oxohexanoyl-[acp]. Butyryl-[acp] + Malonyl-[acyl-carrier protein] <=> 3-Oxohexanoyl-[acp] + CO2 + Acyl-carrier protein (R04952, EC 2.3.1.179, 2.3.1.41). Catalysed by 3-oxoacyl-[acyl-carrier-protein] synthase I: EJ066_11080, EJ066_17680; 3-oxoacyl-[acyl-carrier-protein] synthase II: fabF, EJ066_25435, EJ066_25440.
Step 6: 3-Oxohexanoyl-[acp] <=> (3R)-3-Hydroxyhexanoyl-[acyl-carrier protein]. (3R)-3-Hydroxyhexanoyl-[acyl-carrier protein] + NADP+ <=> 3-Oxohexanoyl-[acp] + NADPH + H+ (R04953, EC 1.1.1.100). Catalysed by 3-oxoacyl-[acyl-carrier protein] reductase: EJ066_01165, EJ066_05460, EJ066_08740, fabG, EJ066_21020, EJ066_22495, EJ066_23540, EJ066_26885, EJ066_28735, EJ066_29595, EJ066_31015.
Step 7: (3R)-3-Hydroxyhexanoyl-[acyl-carrier protein] <=> trans-Hex-2-enoyl-[acp]. (3R)-3-Hydroxyhexanoyl-[acyl-carrier protein] <=> trans-Hex-2-enoyl-[acp] + H2O (R04954, EC 4.2.1.59). Catalysed by 3-hydroxyacyl-[acyl-carrier protein] dehydratase / trans-2-decenoyl-[acyl-carrier protein] isomerase: fabA; 3-hydroxyacyl-[acyl-carrier-protein] dehydratase: fabZ.
Step 8: trans-Hex-2-enoyl-[acp] <=> Hexanoyl-[acp]. Hexanoyl-[acp] + NAD+ <=> trans-Hex-2-enoyl-[acp] + NADH + H+ (R04955, EC 1.3.1.9). Catalysed by enoyl-[acyl-carrier protein] reductase I: fabI. Alternatively: Hexanoyl-[acp] + NADP+ <=> trans-Hex-2-enoyl-[acp] + NADPH + H+ (R04956, EC 1.3.1.10). Catalysed by enoyl-[acyl-carrier protein] reductase I: fabI.
Step 9: Hexanoyl-[acp] + Malonyl-[acyl-carrier protein] => 3-Oxooctanoyl-[acp]. Hexanoyl-[acp] + Malonyl-[acyl-carrier protein] <=> 3-Oxooctanoyl-[acp] + CO2 + Acyl-carrier protein (R04957, EC 2.3.1.179, 2.3.1.41). Catalysed by 3-oxoacyl-[acyl-carrier-protein] synthase I: EJ066_11080, EJ066_17680; 3-oxoacyl-[acyl-carrier-protein] synthase II: fabF, EJ066_25435, EJ066_25440.
Step 10: 3-Oxooctanoyl-[acp] <=> (3R)-3-Hydroxyoctanoyl-[acyl-carrier protein]. (3R)-3-Hydroxyoctanoyl-[acyl-carrier protein] + NADP+ <=> 3-Oxooctanoyl-[acp] + NADPH + H+ (R04536, EC 1.1.1.100). Catalysed by 3-oxoacyl-[acyl-carrier protein] reductase: EJ066_01165, EJ066_05460, EJ066_08740, fabG, EJ066_21020, EJ066_22495, EJ066_23540, EJ066_26885, EJ066_28735, EJ066_29595, EJ066_31015.
Step 11: (3R)-3-Hydroxyoctanoyl-[acyl-carrier protein] <=> trans-Oct-2-enoyl-[acp]. (3R)-3-Hydroxyoctanoyl-[acyl-carrier protein] <=> trans-Oct-2-enoyl-[acp] + H2O (R04537, EC 4.2.1.59). Catalysed by 3-hydroxyacyl-[acyl-carrier protein] dehydratase / trans-2-decenoyl-[acyl-carrier protein] isomerase: fabA; 3-hydroxyacyl-[acyl-carrier-protein] dehydratase: fabZ.
Step 12: trans-Oct-2-enoyl-[acp] <=> Octanoyl-[acp]. Octanoyl-[acp] + NAD+ <=> trans-Oct-2-enoyl-[acp] + NADH + H+ (R04958, EC 1.3.1.9). Catalysed by enoyl-[acyl-carrier protein] reductase I: fabI. Alternatively: Octanoyl-[acp] + NADP+ <=> trans-Oct-2-enoyl-[acp] + NADPH + H+ (R04959, EC 1.3.1.10). Catalysed by enoyl-[acyl-carrier protein] reductase I: fabI.
Step 13: Octanoyl-[acp] + Malonyl-[acyl-carrier protein] => 3-Oxodecanoyl-[acp]. Octanoyl-[acp] + Malonyl-[acyl-carrier protein] <=> 3-Oxodecanoyl-[acp] + CO2 + Acyl-carrier protein (R04960, EC 2.3.1.179, 2.3.1.41). Catalysed by 3-oxoacyl-[acyl-carrier-protein] synthase I: EJ066_11080, EJ066_17680; 3-oxoacyl-[acyl-carrier-protein] synthase II: fabF, EJ066_25435, EJ066_25440.
Step 14: 3-Oxodecanoyl-[acp] <=> (3R)-3-Hydroxydecanoyl-[acyl-carrier protein]. (3R)-3-Hydroxydecanoyl-[acyl-carrier protein] + NADP+ <=> 3-Oxodecanoyl-[acp] + NADPH (R04534, EC 1.1.1.100). Catalysed by 3-oxoacyl-[acyl-carrier protein] reductase: EJ066_01165, EJ066_05460, EJ066_08740, fabG, EJ066_21020, EJ066_22495, EJ066_23540, EJ066_26885, EJ066_28735, EJ066_29595, EJ066_31015.
Step 15: (3R)-3-Hydroxydecanoyl-[acyl-carrier protein] <=> trans-Dec-2-enoyl-[acp]. (3R)-3-Hydroxydecanoyl-[acyl-carrier protein] <=> trans-Dec-2-enoyl-[acp] + H2O (R04535, EC 4.2.1.59). Catalysed by 3-hydroxyacyl-[acyl-carrier protein] dehydratase / trans-2-decenoyl-[acyl-carrier protein] isomerase: fabA; 3-hydroxyacyl-[acyl-carrier-protein] dehydratase: fabZ.
Step 16: trans-Dec-2-enoyl-[acp] <=> Decanoyl-[acp]. Decanoyl-[acp] + NAD+ <=> trans-Dec-2-enoyl-[acp] + NADH + H+ (R04961, EC 1.3.1.9). Catalysed by enoyl-[acyl-carrier protein] reductase I: fabI. Alternatively: Decanoyl-[acp] + NADP+ <=> trans-Dec-2-enoyl-[acp] + NADPH + H+ (R04962, EC 1.3.1.10). Catalysed by enoyl-[acyl-carrier protein] reductase I: fabI.
Step 17: Decanoyl-[acp] + Malonyl-[acyl-carrier protein] => 3-Oxododecanoyl-[acp]. Decanoyl-[acp] + Malonyl-[acyl-carrier protein] <=> 3-Oxododecanoyl-[acp] + CO2 + Acyl-carrier protein (R04963, EC 2.3.1.179, 2.3.1.41). Catalysed by 3-oxoacyl-[acyl-carrier-protein] synthase I: EJ066_11080, EJ066_17680; 3-oxoacyl-[acyl-carrier-protein] synthase II: fabF, EJ066_25435, EJ066_25440.
Step 18: 3-Oxododecanoyl-[acp] <=> (3R)-3-Hydroxydodecanoyl-[acyl-carrier protein]. (3R)-3-Hydroxydodecanoyl-[acyl-carrier protein] + NADP+ <=> 3-Oxododecanoyl-[acp] + NADPH + H+ (R04964, EC 1.1.1.100). Catalysed by 3-oxoacyl-[acyl-carrier protein] reductase: EJ066_01165, EJ066_05460, EJ066_08740, fabG, EJ066_21020, EJ066_22495, EJ066_23540, EJ066_26885, EJ066_28735, EJ066_29595, EJ066_31015.
Step 19: (3R)-3-Hydroxydodecanoyl-[acyl-carrier protein] <=> trans-Dodec-2-enoyl-[acp]. (3R)-3-Hydroxydodecanoyl-[acyl-carrier protein] <=> trans-Dodec-2-enoyl-[acp] + H2O (R04965, EC 4.2.1.59). Catalysed by 3-hydroxyacyl-[acyl-carrier protein] dehydratase / trans-2-decenoyl-[acyl-carrier protein] isomerase: fabA; 3-hydroxyacyl-[acyl-carrier-protein] dehydratase: fabZ.
Step 20: trans-Dodec-2-enoyl-[acp] <=> Dodecanoyl-[acyl-carrier protein]. Dodecanoyl-[acyl-carrier protein] + NAD+ <=> trans-Dodec-2-enoyl-[acp] + NADH + H+ (R04724, EC 1.3.1.9). Catalysed by enoyl-[acyl-carrier protein] reductase I: fabI. Alternatively: Dodecanoyl-[acyl-carrier protein] + NADP+ <=> trans-Dodec-2-enoyl-[acp] + NADPH + H+ (R04725, EC 1.3.1.10). Catalysed by enoyl-[acyl-carrier protein] reductase I: fabI.
Step 21: Dodecanoyl-[acyl-carrier protein] + Malonyl-[acyl-carrier protein] => 3-Oxotetradecanoyl-[acp]. Dodecanoyl-[acyl-carrier protein] + Malonyl-[acyl-carrier protein] <=> 3-Oxotetradecanoyl-[acp] + CO2 + Acyl-carrier protein (R04726, EC 2.3.1.179, 2.3.1.41). Catalysed by 3-oxoacyl-[acyl-carrier-protein] synthase I: EJ066_11080, EJ066_17680; 3-oxoacyl-[acyl-carrier-protein] synthase II: fabF, EJ066_25435, EJ066_25440.
Step 22: 3-Oxotetradecanoyl-[acp] <=> (3R)-3-Hydroxytetradecanoyl-[acyl-carrier protein]. (3R)-3-Hydroxytetradecanoyl-[acyl-carrier protein] + NADP+ <=> 3-Oxotetradecanoyl-[acp] + NADPH + H+ (R04566, EC 1.1.1.100). Catalysed by 3-oxoacyl-[acyl-carrier protein] reductase: EJ066_01165, EJ066_05460, EJ066_08740, fabG, EJ066_21020, EJ066_22495, EJ066_23540, EJ066_26885, EJ066_28735, EJ066_29595, EJ066_31015.
Step 23: (3R)-3-Hydroxytetradecanoyl-[acyl-carrier protein] <=> trans-Tetradec-2-enoyl-[acp]. (3R)-3-Hydroxytetradecanoyl-[acyl-carrier protein] <=> trans-Tetradec-2-enoyl-[acp] + H2O (R04568, EC 4.2.1.59). Catalysed by 3-hydroxyacyl-[acyl-carrier protein] dehydratase / trans-2-decenoyl-[acyl-carrier protein] isomerase: fabA; 3-hydroxyacyl-[acyl-carrier-protein] dehydratase: fabZ.
Step 24: trans-Tetradec-2-enoyl-[acp] <=> Tetradecanoyl-[acp]. Tetradecanoyl-[acp] + NAD+ <=> trans-Tetradec-2-enoyl-[acp] + NADH + H+ (R04966, EC 1.3.1.9). Catalysed by enoyl-[acyl-carrier protein] reductase I: fabI. Alternatively: Tetradecanoyl-[acp] + NADP+ <=> trans-Tetradec-2-enoyl-[acp] + NADPH + H+ (R04967, EC 1.3.1.10). Catalysed by enoyl-[acyl-carrier protein] reductase I: fabI.
Step 25: Tetradecanoyl-[acp] + Malonyl-[acyl-carrier protein] => 3-Oxohexadecanoyl-[acp]. Tetradecanoyl-[acp] + Malonyl-[acyl-carrier protein] <=> 3-Oxohexadecanoyl-[acp] + CO2 + Acyl-carrier protein (R04968, EC 2.3.1.179, 2.3.1.41). Catalysed by 3-oxoacyl-[acyl-carrier-protein] synthase I: EJ066_11080, EJ066_17680; 3-oxoacyl-[acyl-carrier-protein] synthase II: fabF, EJ066_25435, EJ066_25440.
Step 26: 3-Oxohexadecanoyl-[acp] <=> (3R)-3-Hydroxypalmitoyl-[acyl-carrier protein]. (3R)-3-Hydroxypalmitoyl-[acyl-carrier protein] + NADP+ <=> 3-Oxohexadecanoyl-[acp] + NADPH + H+ (R04543, EC 1.1.1.100). Catalysed by 3-oxoacyl-[acyl-carrier protein] reductase: EJ066_01165, EJ066_05460, EJ066_08740, fabG, EJ066_21020, EJ066_22495, EJ066_23540, EJ066_26885, EJ066_28735, EJ066_29595, EJ066_31015.
Step 27: (3R)-3-Hydroxypalmitoyl-[acyl-carrier protein] <=> trans-Hexadec-2-enoyl-[acp]. (3R)-3-Hydroxypalmitoyl-[acyl-carrier protein] <=> trans-Hexadec-2-enoyl-[acp] + H2O (R04544, EC 4.2.1.59). Catalysed by 3-hydroxyacyl-[acyl-carrier protein] dehydratase / trans-2-decenoyl-[acyl-carrier protein] isomerase: fabA; 3-hydroxyacyl-[acyl-carrier-protein] dehydratase: fabZ.
Step 28: trans-Hexadec-2-enoyl-[acp] <=> Hexadecanoyl-[acp]. Hexadecanoyl-[acp] + NAD+ <=> trans-Hexadec-2-enoyl-[acp] + NADH + H+ (R04969, EC 1.3.1.9). Catalysed by enoyl-[acyl-carrier protein] reductase I: fabI. Alternatively: Hexadecanoyl-[acp] + NADP+ <=> trans-Hexadec-2-enoyl-[acp] + NADPH + H+ (R04970, EC 1.3.1.10). Catalysed by enoyl-[acyl-carrier protein] reductase I: fabI.

## Fatty acid biosynthesis, initiation (module M00082, complete in this genome)
Step 1: Acetyl-CoA <=> Malonyl-CoA. ATP + Acetyl-CoA + HCO3- <=> ADP + Orthophosphate + Malonyl-CoA (R00742, EC 6.4.1.2). Catalysed by acetyl-CoA carboxylase, biotin carboxylase subunit: accC (EJ066_24640), EJ066_29145; acetyl-CoA carboxylase carboxyl transferase subunit alpha: EJ066_03925; acetyl-CoA carboxylase carboxyl transferase subunit beta: EJ066_09225; acetyl-CoA carboxylase biotin carboxyl carrier protein: EJ066_24635, EJ066_29150.
Step 2: Malonyl-CoA => Malonyl-[acyl-carrier protein]. Malonyl-CoA + Acyl-carrier protein <=> CoA + Malonyl-[acyl-carrier protein] (R01626, EC 2.3.1.39). Catalysed by [acyl-carrier-protein] S-malonyltransferase: fabD (EJ066_19100).
Step 3: From the substrate of step 1: Acetyl-CoA => Acetyl-[acyl-carrier protein]. Reaction R01624. No gene is listed for this step.
Step 4: Acetyl-[acyl-carrier protein] + Malonyl-[acyl-carrier protein] => Acetoacetyl-[acp]. Reaction R04355 (EJ066_11080, EJ066_17680, fabF, EJ066_25435, EJ066_25440), as in step 1 of module M00083.
Alternative to steps 3-4: Acetyl-CoA + Malonyl-[acyl-carrier protein] => Acetoacetyl-[acp]. Acetyl-CoA + Malonyl-[acyl-carrier protein] <=> Acetoacetyl-[acp] + CoA + CO2 (R10707, EC 2.3.1.180). Catalysed by 3-oxoacyl-[acyl-carrier-protein] synthase III: EJ066_13900, EJ066_20740.

## Further reactions
Hexadecanoic acid => Palmitoyl-CoA. ATP + Hexadecanoic acid + CoA <=> AMP + Palmitoyl-CoA + Diphosphate (R01280, EC 6.2.1.3). Catalysed by long-chain-fatty-acid---CoA ligase: EJ066_10555.
Acyl-[acyl-carrier protein] + Malonyl-[acyl-carrier protein] => 3-Oxoacyl-[acyl-carrier protein]. Acyl-[acyl-carrier protein] + Malonyl-[acyl-carrier protein] <=> 3-Oxoacyl-[acyl-carrier protein] + CO2 + Acyl-carrier protein (R02768, EC 2.3.1.179, 2.3.1.41). Catalysed by 3-oxoacyl-[acyl-carrier-protein] synthase I: EJ066_11080, EJ066_17680; 3-oxoacyl-[acyl-carrier-protein] synthase II: fabF, EJ066_25435, EJ066_25440.
3-Oxoacyl-[acyl-carrier protein] <=> (3R)-3-Hydroxyacyl-[acyl-carrier protein]. (3R)-3-Hydroxyacyl-[acyl-carrier protein] + NADP+ <=> 3-Oxoacyl-[acyl-carrier protein] + NADPH + H+ (R02767, EC 1.1.1.100). Catalysed by 3-oxoacyl-[acyl-carrier protein] reductase: EJ066_01165, EJ066_05460, EJ066_08740, fabG, EJ066_21020, EJ066_22495, EJ066_23540, EJ066_26885, EJ066_28735, EJ066_29595, EJ066_31015.
(3R)-3-Hydroxyacyl-[acyl-carrier protein] <=> trans-2,3-Dehydroacyl-[acyl-carrier protein]. (3R)-3-Hydroxyacyl-[acyl-carrier protein] <=> trans-2,3-Dehydroacyl-[acyl-carrier protein] + H2O (R10208, EC 4.2.1.59). Catalysed by 3-hydroxyacyl-[acyl-carrier protein] dehydratase / trans-2-decenoyl-[acyl-carrier protein] isomerase: fabA; 3-hydroxyacyl-[acyl-carrier-protein] dehydratase: fabZ.
trans-2,3-Dehydroacyl-[acyl-carrier protein] <=> Acyl-[acyl-carrier protein]. Acyl-[acyl-carrier protein] + NAD+ <=> trans-2,3-Dehydroacyl-[acyl-carrier protein] + NADH + H+ (R01403, EC 1.3.1.9). Catalysed by enoyl-[acyl-carrier protein] reductase I: fabI.
trans-2,3-Dehydroacyl-[acyl-carrier protein] <=> Acyl-[acyl-carrier protein]. Acyl-[acyl-carrier protein] + NADP+ <=> trans-2,3-Dehydroacyl-[acyl-carrier protein] + NADPH + H+ (R01404, EC 1.3.1.10). Catalysed by enoyl-[acyl-carrier protein] reductase I: fabI.
Hexadecanoyl-[acp] + Malonyl-[acyl-carrier protein] => 3-Oxostearoyl-[acp]. Hexadecanoyl-[acp] + Malonyl-[acyl-carrier protein] <=> 3-Oxostearoyl-[acp] + Acyl-carrier protein + CO2 (R07762, EC 2.3.1.179, 2.3.1.41). Catalysed by 3-oxoacyl-[acyl-carrier-protein] synthase I: EJ066_11080, EJ066_17680; 3-oxoacyl-[acyl-carrier-protein] synthase II: fabF, EJ066_25435, EJ066_25440.
3-Oxostearoyl-[acp] <=> (3R)-3-Hydroxyoctadecanoyl-[acyl-carrier protein]. 3-Oxostearoyl-[acp] + NADPH + H+ <=> (3R)-3-Hydroxyoctadecanoyl-[acyl-carrier protein] + NADP+ (R07763, EC 1.1.1.100). Catalysed by 3-oxoacyl-[acyl-carrier protein] reductase: EJ066_01165, EJ066_05460, EJ066_08740, fabG, EJ066_21020, EJ066_22495, EJ066_23540, EJ066_26885, EJ066_28735, EJ066_29595, EJ066_31015.
(3R)-3-Hydroxyoctadecanoyl-[acyl-carrier protein] <=> (2E)-Octadecenoyl-[acp]. (3R)-3-Hydroxyoctadecanoyl-[acyl-carrier protein] <=> (2E)-Octadecenoyl-[acp] + H2O (R07764, EC 2.3.1.-, 4.2.1.-). Catalysed by 3-hydroxyacyl-[acyl-carrier-protein] dehydratase: fabZ.
(2E)-Octadecenoyl-[acp] <=> Octadecanoyl-[acyl-carrier protein]. (2E)-Octadecenoyl-[acp] + NADH + H+ <=> Octadecanoyl-[acyl-carrier protein] + NAD+ (R07765, EC 1.3.1.9). Catalysed by enoyl-[acyl-carrier protein] reductase I: fabI.
trans-Dec-2-enoyl-[acp] <=> cis-Dec-3-enoyl-[acp] (R07639, EC 5.3.3.14). Catalysed by 3-hydroxyacyl-[acyl-carrier protein] dehydratase / trans-2-decenoyl-[acyl-carrier protein] isomerase: fabA.
Long-chain fatty acid => Long-chain acyl-CoA. ATP + Long-chain fatty acid + CoA <=> AMP + Diphosphate + Long-chain acyl-CoA (R00390, EC 6.2.1.3). Catalysed by long-chain-fatty-acid---CoA ligase: EJ066_10555.

## Other genes on the map
EJ066_19110: acyl carrier protein [K02078]

## Modules complete in this genome
beta-Oxidation, acyl-CoA synthesis (M00086)
Fatty acid biosynthesis, initiation (M00082)
Fatty acid biosynthesis, elongation (M00083)
